Pyruvate metabolism in Bacillus subtilis subsp. subtilis str. 168
Subsystem of Bacillus subtilis subsp. subtilis str. 168_GCF_032681245.1.seed (wupeng1998/PEAR), a genome-scale metabolic model of Bacillus subtilis subsp. subtilis str. 168. It holds 9 reactions and 11 genes.
The model file names no subsystems; reactions are grouped by the subsystem or pathway that their identifiers have in BiGG, VMH, KEGG or MetaCyc, so a group may be only a fragment of its pathway.

reaction | equation | compartment | EC | gene rule | PMID
oxaloacetate carboxy-lyase (pyruvate-forming) | Oxaloacetate + H+ => CO2 + Pyruvate | cytosol | 1.1.1.38, 1.1.1.40, 4.1.1.112 | WP_004398731.1 | -
ATP:pyruvate,water phosphotransferase | H2O + ATP + Pyruvate => Phosphate + AMP + Phosphoenolpyruvate + 3 H+ | cytosol | 2.7.9.2 | WP_003231379.1 | -
(S)-Lactaldehyde:NADP+ oxidoreductase | NADP + L-Lactaldehyde <=> NADPH + H+ + 2-Oxopropanal | cytosol | 1.1.1.283, 1.2.1.49 | WP_003243374.1 | -
(R)-Lactaldehyde:NAD+ oxidoreductase | NAD + D-Lactaldehyde <=> NADH + H+ + 2-Oxopropanal | cytosol | 1.1.1.21, 1.1.1.78, 1.1.1.79 | WP_009967372.1 or WP_010886621.1 or WP_010886621.1 | -
(R)-S-Lactoylglutathione methylglyoxal-lyase (isomerizing) | (R)-S-Lactoylglutathione <=> GSH + 2-Oxopropanal | cytosol | 4.4.1.5 | WP_003229954.1 | -
(S)-lactaldehyde:NAD+ oxidoreductase | H2O + NAD + L-Lactaldehyde <=> NADH + 2 H+ + L-Lactate | cytosol | 1.2.1.-, 1.2.1.21, 1.2.1.22 | WP_003244479.1 | -
(S)-malate:NAD+ oxidoreductase (decarboxylating) | NAD + L-Malate => NADH + CO2 + Pyruvate | cytosol | 1.1.1.38, 1.1.1.39 | WP_003244309.1 or WP_003229258.1 | -
Acetyl phosphate phosphohydrolase | H2O + Acetylphosphate => Phosphate + Acetate + H+ | cytosol | 3.6.1.7 | WP_003243829.1 | -
(S)-Malate:NADP+ oxidoreductase(oxaloacetate-decarboxylating) | NADP + L-Malate => NADPH + CO2 + Pyruvate | cytosol | 1.1.1.40 | WP_003229415.1 | -